One subsystem of Pantoea.dispersa_24_model (LanCong07/maize), a genome-scale metabolic model of Pantoea dispersa: 4 reactions.
The model file names no subsystems; reactions are grouped by the subsystem or pathway that their identifiers have in BiGG, VMH, KEGG or MetaCyc, so a group may be only a fragment of its pathway.

1. Hydroxymethylglutaryl CoA reductase, EC 1.1.1.34
   CoA + R Mevalonate + 2 NADP+ ⇌ 2 H+ + Hydroxymethylglutaryl CoA + 2 NADPH  (cytosol)

2. Mevalonate kinase  gtp, EC 2.7.1.36
   GTP + R Mevalonate → R 5 Phosphomevalonate + GDP + H+  (cytosol)

3. Phosphomevalonate kinase, EC 2.7.4.2
   R 5 Phosphomevalonate + ATP → R 5 Diphosphomevalonate + ADP  (cytosol)

4. Diphosphomevalonate decarboxylase, EC 4.1.1.33
   R 5 Diphosphomevalonate + ATP → ADP + CO2 + Isopentenyl diphosphate + Phosphate  (cytosol)

Subsystem: Sterol Biosynthesis